Carbon fixation in photosynthetic organisms - Streptococcus pyogenes M1 GAS (serotype M1)
KEGG pathway spy00710
Organism: Streptococcus pyogenes M1 GAS (serotype M1) (Prokaryotes > Bacteria > Bacilli > Streptococcus)
The steps and any description are KEGG's general ones. This genome's genes are matched to them by orthology.
Class: Metabolism > Energy metabolism

## Reductive pentose phosphate cycle (Calvin cycle) (module M00165, partly present)
1) CO2 + D-Ribulose 1,5-bisphosphate => 3-Phospho-D-glycerate. Reaction R00024. No gene is listed for this step.
2) 3-Phospho-D-glycerate => 3-Phospho-D-glyceroyl phosphate. ATP + 3-Phospho-D-glycerate <=> ADP + 3-Phospho-D-glyceroyl phosphate (R01512, EC 2.7.2.3). Catalysed by phosphoglycerate kinase: pgk (SPy_1881).
3) 3-Phospho-D-glyceroyl phosphate => D-Glyceraldehyde 3-phosphate. D-Glyceraldehyde 3-phosphate + Orthophosphate + NAD+ <=> 3-Phospho-D-glyceroyl phosphate + NADH + H+ (R01061, EC 1.2.1.12). Catalysed by glyceraldehyde 3-phosphate dehydrogenase (phosphorylating): plr (SPy_0274).
4) D-Glyceraldehyde 3-phosphate <=> Glycerone phosphate (R01015, EC 5.3.1.1). Catalysed by triosephosphate isomerase (TIM): tpi (SPy_0613).
5) D-Glyceraldehyde 3-phosphate + Glycerone phosphate => D-Fructose 1,6-bisphosphate. D-Fructose 1,6-bisphosphate <=> Glycerone phosphate + D-Glyceraldehyde 3-phosphate (R01068, EC 4.1.2.13). Catalysed by fructose-bisphosphate aldolase, class II: fba (SPy_1889).
6) D-Fructose 1,6-bisphosphate => D-Fructose 6-phosphate. Reaction R00762. No gene is listed for this step.
7) D-Fructose 6-phosphate + D-Glyceraldehyde 3-phosphate <=> D-Erythrose 4-phosphate + D-Xylulose 5-phosphate (R01067, EC 2.2.1.1). Catalysed by transketolase: tkt (SPy_1676).
8) D-Erythrose 4-phosphate + Glycerone phosphate => Sedoheptulose 1,7-bisphosphate. Sedoheptulose 1,7-bisphosphate <=> Glycerone phosphate + D-Erythrose 4-phosphate (R01829, EC 4.1.2.13). Catalysed by fructose-bisphosphate aldolase, class II: fba.
9) From the product of step 7: D-Erythrose 4-phosphate + D-Fructose 6-phosphate => Sedoheptulose 7-phosphate + D-Glyceraldehyde 3-phosphate. Sedoheptulose 7-phosphate + D-Glyceraldehyde 3-phosphate <=> D-Erythrose 4-phosphate + D-Fructose 6-phosphate (R08575, EC 2.2.1.2). Catalysed by transaldolase: SPy_1678, SPy_1947.
10) From the product of step 8: Sedoheptulose 1,7-bisphosphate => Sedoheptulose 7-phosphate. Reaction R01845. No gene is listed for this step.
11) Sedoheptulose 7-phosphate + D-Glyceraldehyde 3-phosphate <=> D-Ribose 5-phosphate + D-Xylulose 5-phosphate (R01641, EC 2.2.1.1). Catalysed by transketolase: tkt.
12) D-Ribose 5-phosphate <=> D-Ribulose 5-phosphate (R01056, EC 5.3.1.6). Catalysed by ribose 5-phosphate isomerase A: rpiA (SPy_0889).
13) From the product of step 11: D-Xylulose 5-phosphate => D-Ribulose 5-phosphate. D-Ribulose 5-phosphate <=> D-Xylulose 5-phosphate (R01529, EC 5.1.3.1). Catalysed by ribulose-phosphate 3-epimerase: rpe (SPy_0264).
14) D-Ribulose 5-phosphate => D-Ribulose 1,5-bisphosphate. Reaction R01523. No gene is listed for this step.

## Further reactions
Phosphoenolpyruvate => Oxaloacetate. Orthophosphate + Oxaloacetate <=> H2O + Phosphoenolpyruvate + CO2 (R00345, EC 4.1.1.31). Catalysed by phosphoenolpyruvate carboxylase: ppc (SPy_0608).
